Generated by homology with MetaCyc database (JunGeng/Microbiota-D3): methylaspartate cycle
Organism: Eubacterium ventriosum ATCC 27560
4 reactions and 6 genes.

reaction | equation | compartment | EC | gene rule | PMID
FUMHYDR-RXN: fumarase;fumarate hydratase;fumarase C;fumarase A;fumarase B | (S)-malate <-> fumarate + H2O | system | 4.2.1.2 | NQ558_RS02210 [WP_005361545.1] | -
CITSYN-RXN: citrate synthase | acetyl-CoA + oxaloacetate + H2O -> citrate + CoA + H+ | system | 2.3.3.16, 2.3.3.1 | NQ558_RS05885 [WP_005358683.1] or NQ558_RS06635 [WP_005363679.1] or NQ558_RS11215 [WP_040446296.1] | -
ISOCITDEH-RXN: isocitrate dehydrogenase;NADP-dependent isocitrate dehydrogenase;NADP+-dependent isocitrate dehydrogenase | NADP+ + D-threo-isocitrate <-> 2-oxoglutarate + CO2 + NADPH | system | 1.1.1.42 | NQ558_RS07795 [WP_005362946.1] | -
PROPIONYL-COA-CARBOXY-RXN: propionyl-CoA carboxylase;propionyl CoA carboxylase | ATP + hydrogencarbonate + propanoyl-CoA <-> ADP + (S)-methylmalonyl-CoA + H+ + phosphate | system | 6.4.1.3 | NQ558_RS08210 [WP_005362792.1] | -

Genes: NQ558_RS02210, NQ558_RS05885, NQ558_RS06635, NQ558_RS11215, NQ558_RS07795, NQ558_RS08210